Butanoate metabolism in an organism or community that the file does not name
Subsystem of 868 (emmaatlls/git_repository_emma), a genome-scale metabolic model of an organism or community that the file does not name. It holds 11 reactions and 17 genes.
The model file names no subsystems; reactions are grouped by the subsystem or pathway that their identifiers have in BiGG, VMH, KEGG or MetaCyc, so a group may be only a fragment of its pathway.

1. 3-HYDROXYBUTYRATE-DEHYDROGENASE-RXN (BDH), EC 1.1.1.30
   (R)-3-Hydroxybutanoate + Nicotinamide adenine dinucleotide <-> Acetoacetate + H+ + Nicotinamide adenine dinucleotide - reduced  (cytosol)
   Genes: NCJNGA_03818 or NCJNGA_03836

2. Butanol synthase (BTS), EC 1.1.1.-
   Butanal + H+ + Nicotinamide adenine dinucleotide - reduced <-> 1-Butanol + Nicotinamide adenine dinucleotide  (cytosol)
   Genes: NCJNGA_02776 or NCJNGA_03025 or NCJNGA_03266 or NCJNGA_04296 or NCJNGA_04392

3. Butanol synthase (NADPH) (BTS_nadph), EC 1.1.1.-, 1.1.1.1, 1.1.1.188, 1.1.1.2, 1.1.1.21
   Butanal + H+ + Nicotinamide adenine dinucleotide phosphate - reduced -> 1-Butanol + Nicotinamide adenine dinucleotide phosphate  (cytosol)

4. HCO3 equilibration reaction (HCO3E), EC 4.2.1.1
   CO2 + H2O <-> H+ + Bicarbonate  (cytosol)
   Genes: NCJNGA_01573 or NCJNGA_02537 (can also be spontaneous)

5. HMGL_2
   Hydroxymethylglutaryl CoA -> Acetoacetate + Acetyl-CoA  (cytosol)
   Genes: NCJNGA_02439 or NCJNGA_04824 or NCJNGA_05087

6. AAAN
   Acetaldehyde + Acetyl-CoA + H+ + Nicotinamide adenine dinucleotide - reduced <-> S-acetoin + Coenzyme A + Nicotinamide adenine dinucleotide  (cytosol)

7. T2ECR
   Crotonoyl-CoA + H+ + Nicotinamide adenine dinucleotide phosphate - reduced -> Butanoyl-CoA + Nicotinamide adenine dinucleotide phosphate  (cytosol)
   Genes: NCJNGA_03833

8. Acetoin dehydrogenase (ACTD), EC 1.1.1.303
   R Acetoin + Nicotinamide adenine dinucleotide -> Diacetyl + H+ + Nicotinamide adenine dinucleotide - reduced  (cytosol)
   Genes: NCJNGA_00074 or NCJNGA_02739 or NCJNGA_03226

9. ACTD_1
   Diacetyl + Nicotinamide adenine dinucleotide - reduced + H+ -> R Acetoin + Nicotinamide adenine dinucleotide  (cytosol)
   Genes: NCJNGA_04441

10. Acetoin dehydrogenase (ACTDa)
   R Acetoin + Nicotinamide adenine dinucleotide phosphate -> Diacetyl + H+ + Nicotinamide adenine dinucleotide phosphate - reduced  (cytosol)
   Genes: NCJNGA_00074 or NCJNGA_03226

11. SAOR
   Diacetyl + Nicotinamide adenine dinucleotide - reduced + H+ -> S-acetoin + Nicotinamide adenine dinucleotide  (cytosol)
   Genes: NCJNGA_04441

Genes: NCJNGA_00074, NCJNGA_02739, NCJNGA_03226, NCJNGA_04441, NCJNGA_03818, NCJNGA_03836, NCJNGA_02776, NCJNGA_03025, NCJNGA_03266, NCJNGA_04296, NCJNGA_04392, NCJNGA_01573, NCJNGA_02537, NCJNGA_02439, NCJNGA_04824, NCJNGA_05087, NCJNGA_03833